Peptide metabolism in Pseudomonas putida LS46
Subsystem of AGORA2 Pseudomonas putida LS46, a genome-scale metabolic model of Pseudomonas putida LS46, version 2.01. It holds 18 reactions and 4 genes.
Reactions are grouped by the subsystem they have in other AGORA2 strains.

1. Hydrolysis of L-alanyl-L-aspartate, EC 3.4.11.23
   L-alanyl-L-aspartate + H2O <=> L-alanine + L-aspartate  (cytoplasm)
   Genes: PPUTLS46_RS15020 or PPUTLS46_RS14465 or PPUTLS46_RS22520 or PPUTLS46_RS00615

2. Hydrolysis of L-alanyl-L-glutamine, EC 3.4.11.23
   L-alanyl-L-glutamine + H2O <=> L-alanine + L-glutamine  (cytoplasm)
   Genes: PPUTLS46_RS14465 or PPUTLS46_RS15020 or PPUTLS46_RS22520 or PPUTLS46_RS00615

3. Hydrolysis of L-alanyl-L-glutamate, EC 3.4.11.23
   L-alanyl-L-glutamate + H2O <=> L-alanine + L-glutamate  (cytoplasm)
   Genes: PPUTLS46_RS14465 or PPUTLS46_RS15020 or PPUTLS46_RS22520 or PPUTLS46_RS00615

4. Hydrolysis of L-alanylglycine, EC 3.4.11.23
   L-alanylglycine + H2O <=> L-alanine + Glycine  (cytoplasm)
   Genes: PPUTLS46_RS15020 or PPUTLS46_RS14465 or PPUTLS46_RS22520 or PPUTLS46_RS00615

5. Hydrolysis of L-alanyl-L-histidine, EC 3.4.11.23
   L-alanyl-L-histidine + H2O <=> L-alanine + L-histidine  (cytoplasm)
   Genes: PPUTLS46_RS15020 or PPUTLS46_RS14465 or PPUTLS46_RS22520 or PPUTLS46_RS00615

6. Hydrolysis of L-alanyl-L-leucine, EC 3.4.11.23
   L-alanyl-L-leucine + H2O <=> L-alanine + L-leucine  (cytoplasm)
   Genes: PPUTLS46_RS14465 or PPUTLS46_RS15020 or PPUTLS46_RS22520 or PPUTLS46_RS00615

7. Hydrolysis of L-alanyl-L-threonine, EC 3.4.11.23
   L-alanyl-L-threonine + H2O <=> L-alanine + L-threonine  (cytoplasm)
   Genes: PPUTLS46_RS15020 or PPUTLS46_RS14465 or PPUTLS46_RS22520 or PPUTLS46_RS00615

8. Hydrolysis of L-methionyl-L-alanine, EC 3.4.11.23
   H2O + L-methionyl-L-alanine <=> L-alanine + L-methionine  (cytoplasm)
   Genes: PPUTLS46_RS15020 or PPUTLS46_RS14465 or PPUTLS46_RS22520 or PPUTLS46_RS00615

9. Hydrolysis of Glycyl-L-methionine, EC 3.4.11.23
   Glycyl-L-methionine + H2O <=> Glycine + L-methionine  (cytoplasm)
   Genes: PPUTLS46_RS14465 or PPUTLS46_RS15020 or PPUTLS46_RS22520 or PPUTLS46_RS00615

10. Hydrolysis of Glycyl-L-asparagine, EC 3.4.11.23
   Glycyl-L-asparagine + H2O <=> L-asparagine + Glycine  (cytoplasm)
   Genes: PPUTLS46_RS15020 or PPUTLS46_RS14465 or PPUTLS46_RS22520 or PPUTLS46_RS00615

11. Hydrolysis of Glycyl-L-aspartate, EC 3.4.11.23
   Glycyl-L-aspartate + H2O <=> L-aspartate + Glycine  (cytoplasm)
   Genes: PPUTLS46_RS14465 or PPUTLS46_RS15020 or PPUTLS46_RS22520 or PPUTLS46_RS00615

12. Hydrolysis of Glycyl-L-glutamine, EC 3.4.11.23
   Glycyl-L-glutamine + H2O <=> L-glutamine + Glycine  (cytoplasm)
   Genes: PPUTLS46_RS14465 or PPUTLS46_RS15020 or PPUTLS46_RS22520 or PPUTLS46_RS00615

13. Hydrolysis of Glycyl-L-glutamate, EC 3.4.11.23
   Glycyl-L-glutamate + H2O <=> L-glutamate + Glycine  (cytoplasm)
   Genes: PPUTLS46_RS14465 or PPUTLS46_RS15020 or PPUTLS46_RS22520 or PPUTLS46_RS00615

14. Hydrolysis of Glycylleucine, EC 3.4.11.2
   Glycylleucine + H2O <=> Glycine + L-leucine  (cytoplasm)
   Genes: PPUTLS46_RS15020 or PPUTLS46_RS14465 or PPUTLS46_RS22520 or PPUTLS46_RS00615

15. Hydrolysis of Glycylphenylalanine, EC 3.4.11.2
   Glycylphenylalanine + H2O <=> Glycine + L-phenylalanine  (cytoplasm)
   Genes: PPUTLS46_RS14465 or PPUTLS46_RS15020 or PPUTLS46_RS22520 or PPUTLS46_RS00615

16. Hydrolysis of Prolylglycine, EC 3.4.13.18
   Glycylproline + H2O <=> Glycine + L-proline  (cytoplasm)
   Genes: PPUTLS46_RS15020 or PPUTLS46_RS14465 or PPUTLS46_RS22520 or PPUTLS46_RS00615

17. Hydrolysis of Glycyl-L-tyrosine, EC 3.4.11.23
   Glycyl-L-tyrosine + H2O <=> Glycine + L-tyrosine  (cytoplasm)
   Genes: PPUTLS46_RS14465 or PPUTLS46_RS15020 or PPUTLS46_RS22520 or PPUTLS46_RS00615

18. Gly-Cys aminopeptidase
   Gly-Cys + H2O => L-cysteine + Glycine  (cytoplasm)
   Genes: PPUTLS46_RS14465 or PPUTLS46_RS15020 or PPUTLS46_RS22520 or PPUTLS46_RS00615